One subsystem of Brevundimonas-naejangsanensis (paromita98/RECONSTRUCTION-OF-GENOME-SCALE-METABOLIC-MODEL), a genome-scale metabolic model of Brevundimonas naejangsanensis: 3 reactions and 2 genes.

1. ATP:D-mannose 6-phosphotransferase, EC 2.7.1.7
   ATP + D-Mannose → H+ + ADP + D-mannose-6-phosphate  (cytosol)
   Genes: NZ_CP032707_1_392495_393379

2. D-mannose-6-phosphate aldose-ketose-isomerase, EC 5.3.1.8
   D-mannose-6-phosphate ⇌ D-fructose-6-phosphate  (cytosol)
   Genes: NZ_CP032707_1_642190_641105

3. D-mannose-6-phosphate aldose-ketose-isomerase, EC 5.3.1.8
   D-mannose-6-phosphate ⇌ 6-O-phosphonato-beta-D-fructofuranose  (cytosol)
   Genes: NZ_CP032707_1_642190_641105

Genes: NZ_CP032707_1_642190_641105, NZ_CP032707_1_392495_393379

Subsystem: PWY3O-1743